Pentose phosphate pathway in an organism or community that the file does not name
Subsystem of iAN840m (opencobra/m_model_collection), a genome-scale metabolic model of an organism or community that the file does not name. It holds 10 reactions and 13 genes.
The model file names no subsystems; reactions are grouped by the subsystem or pathway that their identifiers have in BiGG, VMH, KEGG or MetaCyc, so a group may be only a fragment of its pathway.

1. glucose 6 phosphate dehydrogenase, EC 1.1.1.363, 1.1.1.49
   D Glucose 6 phosphate + Nicotinamide adenine dinucleotide phosphate → Nicotinamide adenine dinucleotide phosphate reduced + H_H + 6 phospho D glucono 1 5 lactone  (cytosol)
   Genes: zwf Closed in the default model.

2. 6_phosphogluconolactonase, EC 3.1.1.31
   H2O_H2O + 6 phospho D glucono 1 5 lactone → H_H + 6 Phospho D gluconate  (cytosol)
   Genes: YP1011

3. 6 phosphogluconate dehydratase, EC 4.2.1.12
   6 Phospho D gluconate → H2O_H2O + 2 Dehydro 3 deoxy D gluconate 6 phosphate  (cytosol)
   Genes: edd

4. 2 dehydro 3 deoxy phosphogluconate aldolase, EC 4.1.2.14, 4.1.2.55
   2 Dehydro 3 deoxy D gluconate 6 phosphate → Pyruvate_C3H3O3 + Glyceraldehyde 3 phosphate  (cytosol)
   Genes: eda

5. transaldolase, EC 2.2.1.2
   Sedoheptulose 7 phosphate + Glyceraldehyde 3 phosphate ⇌ D Erythrose 4 phosphate + D Fructose 6 phosphate  (cytosol)
   Genes: talB

6. transketolase, EC 2.2.1.1
   D Erythrose 4 phosphate + D Xylulose 5 phosphate ⇌ D Fructose 6 phosphate + Glyceraldehyde 3 phosphate  (cytosol)
   Genes: tktA1 or tktA2 or tktA3

7. transketolase, EC 2.2.1.1
   alpha D Ribose 5 phosphate + D Xylulose 5 phosphate ⇌ Sedoheptulose 7 phosphate + Glyceraldehyde 3 phosphate  (cytosol)
   Genes: tktA1 or tktA2 or tktA3

8. phosphogluconate_dehydrogenase, EC 1.1.1.351, 1.1.1.44
   Nicotinamide adenine dinucleotide phosphate + 6 Phospho D gluconate → CO2_CO2 + Nicotinamide adenine dinucleotide phosphate reduced + D Ribulose 5 phosphate  (cytosol)
   Genes: gnd

9. ribulose 5 phosphate 3 epimerase, EC 5.1.3.1
   D Ribulose 5 phosphate ⇌ D Xylulose 5 phosphate  (cytosol)
   Genes: rpe

10. ribose 5 phosphate isomerase, EC 5.3.1.6
   alpha D Ribose 5 phosphate ⇌ D Ribulose 5 phosphate  (cytosol)
   Genes: rpiA1 or rpiA2 or rpiB1

Genes: eda, edd, zwf, gnd, YP1011, rpe, rpiA1, rpiA2, rpiB1, talB, tktA1, tktA2, tktA3